A KEGG organism pathway
Organism: Rickettsia japonica (Prokaryotes > Bacteria > Alphaproteobacteria > Rickettsia)
Projected from a reference pathway through KEGG orthologs, so not all of it need apply to this organism.

## Reaction sequence 1
(1) UMP <=> UDP. ATP + UMP <=> ADP + UDP (R00158, EC 2.7.4.22). Catalysed by uridylate kinase: pyrH (RJP_0160).
(2) UDP <=> UTP. ATP + UDP <=> ADP + UTP (R00156, EC 2.7.4.6). Catalysed by nucleoside-diphosphate kinase: ndk (RJP_0055).
(3) UTP => CTP. ATP + UTP + Ammonia <=> ADP + Orthophosphate + CTP (R00571, EC 6.3.4.2). Catalysed by CTP synthase: pyrG (RJP_0407). Alternatively: ATP + UTP + L-Glutamine + H2O <=> ADP + Orthophosphate + CTP + L-Glutamate (R00573, EC 6.3.4.2). Catalysed by CTP synthase: pyrG.
(4) CTP <=> CDP. ATP + CDP <=> ADP + CTP (R00570, EC 2.7.4.6). Catalysed by nucleoside-diphosphate kinase: ndk.

## Reaction sequence 2
(1) Octanoyl-[acp] => [Lipoyl-carrier protein E2]-N6-octanoyl-L-lysine. Octanoyl-[acp] + Lipoyl-carrier protein E2 <=> [Lipoyl-carrier protein E2]-N6-octanoyl-L-lysine + Acyl-carrier protein (R12427, EC 2.3.1.181). Catalysed by lipoyl(octanoyl) transferase: lipB (RJP_1000).
(2) [Lipoyl-carrier protein E2]-N6-octanoyl-L-lysine => Enzyme N6-(dihydrolipoyl)lysine. [Lipoyl-carrier protein E2]-N6-octanoyl-L-lysine + [Fe-S] cluster scaffold protein carrying a [4Fe-4S]2+ cluster + 2 S-Adenosyl-L-methionine + 2 Reduced [2Fe-2S] ferredoxin + 8 H+ <=> Enzyme N6-(dihydrolipoyl)lysine + [Fe-S] cluster scaffold protein + 2 Hydrogen sulfide + 4 Fe2+ + 2 L-Methionine + 2 5'-Deoxyadenosine + 2 Oxidized [2Fe-2S] ferredoxin (R12423, EC 2.8.1.8). Catalysed by lipoyl synthase: lipA (RJP_0844).
(3) From the substrate of step 1: Octanoyl-[acp] => [Glycine cleavage system H]-N6-octanoyl-L-lysine. Octanoyl-[acp] + Glycine cleavage system H <=> [Glycine cleavage system H]-N6-octanoyl-L-lysine + Acyl-carrier protein (R12428, EC 2.3.1.181). Catalysed by lipoyl(octanoyl) transferase: lipB.
(4) [Glycine cleavage system H]-N6-octanoyl-L-lysine => Dihydrolipoylprotein. [Glycine cleavage system H]-N6-octanoyl-L-lysine + [Fe-S] cluster scaffold protein carrying a [4Fe-4S]2+ cluster + 2 S-Adenosyl-L-methionine + 2 Reduced [2Fe-2S] ferredoxin + 8 H+ <=> Dihydrolipoylprotein + [Fe-S] cluster scaffold protein + 2 Hydrogen sulfide + 4 Fe2+ + 2 L-Methionine + 2 5'-Deoxyadenosine + 2 Oxidized [2Fe-2S] ferredoxin (R12424, EC 2.8.1.8). Catalysed by lipoyl synthase: lipA.

## Reaction sequence 3 (genes listed for only part of it)
(1) Malonyl-[acyl-carrier protein] => Malonyl-[acp] methyl ester. Reaction R09543. No gene is listed for this step.
(2) Malonyl-[acp] methyl ester => 3-Ketoglutaryl-[acp] methyl ester. Malonyl-[acp] methyl ester + Malonyl-[acyl-carrier protein] <=> 3-Ketoglutaryl-[acp] methyl ester + CO2 + Acyl-carrier protein (R10115, EC 2.3.1.179). Catalysed by 3-oxoacyl-[acyl-carrier-protein] synthase II: fabF (RJP_0874).
(3) 3-Ketoglutaryl-[acp] methyl ester => 3-Hydroxyglutaryl-[acp] methyl ester. 3-Ketoglutaryl-[acp] methyl ester + NADPH + H+ <=> 3-Hydroxyglutaryl-[acp] methyl ester + NADP+ (R10116, EC 1.1.1.100). Catalysed by 3-oxoacyl-[acyl-carrier protein] reductase: fabG (RJP_0872).
(4) 3-Hydroxyglutaryl-[acp] methyl ester => Enoylglutaryl-[acp] methyl ester. 3-Hydroxyglutaryl-[acp] methyl ester <=> Enoylglutaryl-[acp] methyl ester + H2O (R10117, EC 4.2.1.59). Catalysed by 3-hydroxyacyl-[acyl-carrier-protein] dehydratase: fabZ (RJP_0008).
(5) Enoylglutaryl-[acp] methyl ester => Glutaryl-[acp] methyl ester. Enoylglutaryl-[acp] methyl ester + NADPH + H+ <=> Glutaryl-[acp] methyl ester + NADP+ (R10118, EC 1.3.1.10). Catalysed by enoyl-[acyl-carrier protein] reductase I: fabI (RJP_0389).
(6) Glutaryl-[acp] methyl ester => 3-Ketopimeloyl-[acp] methyl ester. Glutaryl-[acp] methyl ester + Malonyl-[acyl-carrier protein] <=> 3-Ketopimeloyl-[acp] methyl ester + CO2 + Acyl-carrier protein (R10119, EC 2.3.1.179). Catalysed by 3-oxoacyl-[acyl-carrier-protein] synthase II: fabF.
(7) 3-Ketopimeloyl-[acp] methyl ester => 3-Hydroxypimeloyl-[acp] methyl ester. 3-Ketopimeloyl-[acp] methyl ester + NADPH + H+ <=> 3-Hydroxypimeloyl-[acp] methyl ester + NADP+ (R10120, EC 1.1.1.100). Catalysed by 3-oxoacyl-[acyl-carrier protein] reductase: fabG.
(8) 3-Hydroxypimeloyl-[acp] methyl ester => Enoylpimeloyl-[acp] methyl ester. 3-Hydroxypimeloyl-[acp] methyl ester <=> Enoylpimeloyl-[acp] methyl ester + H2O (R10121, EC 4.2.1.59). Catalysed by 3-hydroxyacyl-[acyl-carrier-protein] dehydratase: fabZ.
(9) Enoylpimeloyl-[acp] methyl ester => Pimeloyl-[acyl-carrier protein] methyl ester. Enoylpimeloyl-[acp] methyl ester + NADPH + H+ <=> Pimeloyl-[acyl-carrier protein] methyl ester + NADP+ (R10122, EC 1.3.1.10). Catalysed by enoyl-[acyl-carrier protein] reductase I: fabI.
(10) Pimeloyl-[acyl-carrier protein] methyl ester => Pimeloyl-[acyl-carrier protein]. Reaction R09725. No gene is listed for this step.

## Reaction sequence 4 (genes listed for only part of it)
(1) Chorismate <=> 4-Hydroxybenzoate. Reaction R01302. No gene is listed for this step.
(2) 4-Hydroxybenzoate + all-trans-Polyprenyl diphosphate => 4-Hydroxy-3-polyprenylbenzoate. all-trans-Polyprenyl diphosphate + 4-Hydroxybenzoate <=> 4-Hydroxy-3-polyprenylbenzoate + Diphosphate (R05000, EC 2.5.1.39). Catalysed by 4-hydroxybenzoate polyprenyltransferase: ubiA (RJP_0791).
(3) 4-Hydroxy-3-polyprenylbenzoate => 2-Polyprenylphenol. 2-Polyprenylphenol + CO2 <=> 4-Hydroxy-3-polyprenylbenzoate (R04985, EC 4.1.1.98). Catalysed by 4-hydroxy-3-polyprenylbenzoate decarboxylase: ubiD (RJP_0931); flavin prenyltransferase: ubiX (RJP_0595).
(4) 2-Polyprenylphenol => 2-Polyprenyl-6-hydroxyphenol. Reaction R08768. No gene is listed for this step.
(5) 2-Polyprenyl-6-hydroxyphenol => 2-Polyprenyl-6-methoxyphenol. 2-Polyprenyl-6-hydroxyphenol + S-Adenosyl-L-methionine <=> 2-Polyprenyl-6-methoxyphenol + S-Adenosyl-L-homocysteine (R08769, EC 2.1.1.222). Catalysed by 2-polyprenyl-6-hydroxyphenyl methylase / 3-demethylubiquinone-9 3-methyltransferase: ubiG (RJP_0681).
(6) 2-Polyprenyl-6-methoxyphenol => 2-Methoxy-6-all-trans-polyprenyl-1,4-benzoquinol. 2-Polyprenyl-6-methoxyphenol + Oxygen <=> 2-Methoxy-6-all-trans-polyprenyl-1,4-benzoquinol + H2O (R12658, EC 1.14.13.-). Catalysed by 2-octaprenyl-6-methoxyphenol hydroxylase: ubiH (RJP_0620).
(7) 2-Methoxy-6-all-trans-polyprenyl-1,4-benzoquinol => 5-Methoxy-2-methyl-3-(all-trans-polyprenyl)benzene-1,4-diol. S-Adenosyl-L-methionine + 2-Methoxy-6-all-trans-polyprenyl-1,4-benzoquinol <=> S-Adenosyl-L-homocysteine + 5-Methoxy-2-methyl-3-(all-trans-polyprenyl)benzene-1,4-diol (R09737, EC 2.1.1.201). Catalysed by demethylmenaquinone methyltransferase / 2-methoxy-6-polyprenyl-1,4-benzoquinol methylase: ubiE (RJP_0784).
(8) 5-Methoxy-2-methyl-3-(all-trans-polyprenyl)benzene-1,4-diol => 3-Demethylubiquinol. 5-Methoxy-2-methyl-3-(all-trans-polyprenyl)benzene-1,4-diol + Reduced acceptor + Oxygen <=> 3-Demethylubiquinol + Acceptor + H2O (R12067, EC 1.14.99.60). Catalysed by 3-demethoxyubiquinol 3-hydroxylase: coq7 (RJP_0197).
(9) 3-Demethylubiquinol => Ubiquinol. S-Adenosyl-L-methionine + 3-Demethylubiquinol <=> S-Adenosyl-L-homocysteine + Ubiquinol (R12657, EC 2.1.1.64). Catalysed by 2-polyprenyl-6-hydroxyphenyl methylase / 3-demethylubiquinone-9 3-methyltransferase: ubiG.

## Reaction sequence 5 (genes listed for only part of it)
(1) L-Glutamate => L-Glutamyl-tRNA(Glu). tRNA(Glu) + L-Glutamate + ATP <=> L-Glutamyl-tRNA(Glu) + Diphosphate + AMP (R05578, EC 6.1.1.17). Catalysed by glutamyl-tRNA synthetase: gltX (RJP_0349), gltX (RJP_0680).
(2) L-Glutamyl-tRNA(Glu) => (S)-4-Amino-5-oxopentanoate. Reaction R04109. No gene is listed for this step.
(3) (S)-4-Amino-5-oxopentanoate => 5-Aminolevulinate. Reaction R02272. No gene is listed for this step.
(4) 5-Aminolevulinate => Porphobilinogen. 2 5-Aminolevulinate <=> Porphobilinogen + 2 H2O (R00036, EC 4.2.1.24). Catalysed by porphobilinogen synthase: hemB (RJP_0592).
(5) Porphobilinogen => Hydroxymethylbilane. 4 Porphobilinogen + H2O <=> Hydroxymethylbilane + 4 Ammonia (R00084, EC 2.5.1.61). Catalysed by hydroxymethylbilane synthase: hemC (RJP_0563).
(6) Hydroxymethylbilane => Uroporphyrinogen III. Reaction R03165. No gene is listed for this step.
(7) Uroporphyrinogen III => Coproporphyrinogen III. Uroporphyrinogen III <=> Coproporphyrinogen III + 4 CO2 (R03197, EC 4.1.1.37). Catalysed by uroporphyrinogen decarboxylase: hemE (RJP_1010).
(8) Coproporphyrinogen III => Protoporphyrinogen IX. Coproporphyrinogen III + Oxygen <=> Protoporphyrinogen IX + 2 CO2 + 2 H2O (R03220, EC 1.3.3.3). Catalysed by coproporphyrinogen III oxidase: hemF (RJP_1007).
(9) Protoporphyrinogen IX => Protoporphyrin. Protoporphyrinogen IX + 3 Acceptor <=> Protoporphyrin + 3 Reduced acceptor (R12605, EC 1.3.99.-). Catalysed by protoporphyrinogen IX oxidase: RJP_1008.
(10) Protoporphyrin => Heme. Protoporphyrin + Fe2+ <=> Heme + 2 H+ (R00310, EC 4.98.1.1). Catalysed by protoporphyrin/coproporphyrin ferrochelatase: hemH (RJP_1009).

## Reaction sequence 6 (genes listed for only part of it)
(1) Tetrahydrofolate => 5,10-Methylenetetrahydrofolate. 5,10-Methylenetetrahydrofolate + Glycine + H2O <=> Tetrahydrofolate + L-Serine (R00945, EC 2.1.2.1). Catalysed by glycine hydroxymethyltransferase: glyA (RJP_0845).
(2) 5,10-Methylenetetrahydrofolate <=> 5,10-Methenyltetrahydrofolate. 5,10-Methylenetetrahydrofolate + NADP+ <=> 5,10-Methenyltetrahydrofolate + NADPH (R01220, EC 1.5.1.5). Catalysed by methylenetetrahydrofolate dehydrogenase (NADP+) / methenyltetrahydrofolate cyclohydrolase: folD (RJP_0493).
(3) 5,10-Methenyltetrahydrofolate <=> 10-Formyltetrahydrofolate. 5,10-Methenyltetrahydrofolate + H2O <=> 10-Formyltetrahydrofolate + H+ (R01655, EC 3.5.4.9). Catalysed by methylenetetrahydrofolate dehydrogenase (NADP+) / methenyltetrahydrofolate cyclohydrolase: folD.
(4) 10-Formyltetrahydrofolate => Tetrahydrofolate. Reaction R00943. No gene is listed for this step.

## Reaction sequence 7 (genes listed for only part of it)
(1) IMP => N6-(1,2-Dicarboxyethyl)-AMP. Reaction R01135. No gene is listed for this step.
(2) N6-(1,2-Dicarboxyethyl)-AMP => AMP. Reaction R01083. No gene is listed for this step.
(3) AMP => ADP. ATP + AMP <=> 2 ADP (R00127, EC 2.7.4.3). Catalysed by adenylate kinase: adk (RJP_0740).
(4) ADP => ATP. ATP + NDP <=> ADP + Nucleoside triphosphate (R00331, EC 2.7.4.6). Catalysed by nucleoside-diphosphate kinase: ndk.

## Further reactions
* Demethylmenaquinol => Menaquinol. Demethylmenaquinol + S-Adenosyl-L-methionine <=> Menaquinol + S-Adenosyl-L-homocysteine (R09736, EC 2.1.1.163). Catalysed by demethylmenaquinone methyltransferase / 2-methoxy-6-polyprenyl-1,4-benzoquinol methylase: ubiE.
* Coproporphyrin III => Fe-coproporphyrin III. Fe-coproporphyrin III + 2 H+ <=> Coproporphyrin III + Fe2+ (R11329, EC 4.99.1.9). Catalysed by protoporphyrin/coproporphyrin ferrochelatase: hemH.
* Glycine => 5-Aminolevulinate. Succinyl-CoA + Glycine <=> 5-Aminolevulinate + CoA + CO2 (R00830, EC 2.3.1.37). Catalysed by 5-aminolevulinate synthase: hemA (RJP_0957).
* Dihydropteroate => Dihydrofolate. ATP + Dihydropteroate + L-Glutamate <=> ADP + Orthophosphate + Dihydrofolate (R02237, EC 6.3.2.12, 6.3.2.17). Catalysed by dihydrofolate synthase / folylpolyglutamate synthase: folC (RJP_0522).
* UDP-glucose => UDP-glucuronate. UDP-glucose + H2O + 2 NAD+ <=> UDP-glucuronate + 2 NADH + 2 H+ (R00286, EC 1.1.1.22). Catalysed by UDPglucose 6-dehydrogenase: udg (RJP_0892).
* L-Valine <=> 3-Methyl-2-oxobutanoic acid. L-Valine + 2-Oxoglutarate <=> 3-Methyl-2-oxobutanoic acid + L-Glutamate (R01214, EC 2.6.1.42). Catalysed by branched-chain amino acid aminotransferase: ilvE (RJP_0459).
* Dephospho-CoA => CoA. ATP + Dephospho-CoA <=> ADP + CoA (R00130, EC 2.7.1.24). Catalysed by dephospho-CoA kinase: coaE (RJP_0828).
* Heme => Heme O. Heme + H2O + trans,trans-Farnesyl diphosphate <=> Heme O + Diphosphate (R07411, EC 2.5.1.141). Catalysed by heme o synthase: ctaB (RJP_0368).
* Heme O => Heme A. Heme O + H2O + 2 Acceptor <=> Heme A + 2 Reduced acceptor (R07412, EC 1.17.99.9). Catalysed by heme a synthase: coxW (RJP_0273).
* GTP => 7,8-Dihydroneopterin 3'-triphosphate. GTP + H2O <=> 7,8-Dihydroneopterin 3'-triphosphate + Formate (R00424, EC 3.5.4.16). Catalysed by GTP cyclohydrolase IA: folE (RJP_0412).
* 7,8-Dihydroneopterin 3'-triphosphate => 6-Pyruvoyltetrahydropterin. 7,8-Dihydroneopterin 3'-triphosphate <=> 6-Pyruvoyltetrahydropterin + Triphosphate (R04286, EC 4.2.3.12). Catalysed by 6-pyruvoyltetrahydropterin/6-carboxytetrahydropterin synthase: RJP_0184.
* NAD+ => NADP+. ATP + NAD+ <=> ADP + NADP+ (R00104, EC 2.7.1.23). Catalysed by NAD+ kinase: ppnK (RJP_0476).
* Tetrahydrofolate <=> THF-L-glutamate. ATP + Tetrahydrofolate + L-Glutamate <=> ADP + Orthophosphate + THF-L-glutamate (R00942, EC 6.3.2.17). Catalysed by dihydrofolate synthase / folylpolyglutamate synthase: folC.
* Enzyme N6-(dihydrolipoyl)lysine <=> Enzyme N6-(lipoyl)lysine. Enzyme N6-(dihydrolipoyl)lysine + NAD+ <=> Enzyme N6-(lipoyl)lysine + NADH + H+ (R07618, EC 1.8.1.4). Catalysed by dihydrolipoyl dehydrogenase: lpdA2 (RJP_0556), pdhD (RJP_0916).
* L-Cysteine => [Enzyme]-S-sulfanylcysteine. [Enzyme]-cysteine + L-Cysteine <=> [Enzyme]-S-sulfanylcysteine + L-Alanine (R07460, EC 2.8.1.7). Catalysed by cysteine desulfurase: iscS (RJP_0584), spl1 (RJP_0585).
* THF-polyglutamate <=> THF-polyglutamate. ATP + THF-polyglutamate(n) + L-Glutamate <=> ADP + Orthophosphate + THF-polyglutamate(n+1) (R04241, EC 6.3.2.17). Catalysed by dihydrofolate synthase / folylpolyglutamate synthase: folC.

This pathway is Biosynthesis of cofactors - Rickettsia japonica.
KEGG pathway rja01240
Class: Pathway map

## Modules complete in this genome
* Pyrimidine ribonucleotide biosynthesis, UMP => UDP/UTP,CDP/CTP (M00052)
* Lipoic acid biosynthesis, plants and bacteria, octanoyl-ACP => dihydrolipoyl-E2/H (M00881)
